One subsystem of Achromobacter xylosoxidans GCA_014353695.1 (cristalzucsd/Achromobacter_xylosoxidans), a genome-scale metabolic model of Achromobacter xylosoxidans: 40 reactions and 31 genes.
The model file names no subsystems; reactions are grouped by the subsystem or pathway that their identifiers have in BiGG, VMH, KEGG or MetaCyc, so a group may be only a fragment of its pathway.

1. Glucosyltransferase I (LPS core synthesis)
   Inner core oligosaccharide lipid A (E coli) + UDPglucose -> H+ + Glucosyl-inner core oligosaccharide lipid A + UDP  (cytoplasm)
   Genes: G_MBD0869087__46__1 [MBD0869087.1]
   MetaNetX MNXR143137

2. Glucosyltransferase III (LPS core synthesis)
   Glucosyl-galactosyl-glucosyl-inner core oligosaccharide lipid A + UDPglucose -> H+ + Glucosyl-glucosyl-galactosyl-glucosyl-inner core oligosaccharide lipid A + UDP  (cytoplasm)
   Genes: G_MBD0869089__46__1 [MBD0869089.1]
   MetaNetX MNXR143139

3. Enterobacterial common antigen transferase (flippase, cytoplasm to periplasm)
   Undecaprenyl-diphospho N-acetylglucosamine-N-acetylmannosaminuronate-N-acetamido-4,6-dideoxy-D-galactose [cytoplasm] -> Undecaprenyl-diphospho N-acetylglucosamine-N-acetylmannosaminuronate-N-acetamido-4,6-dideoxy-D-galactose [periplasm]
   Genes: G_MBD0870640__46__1 [MBD0870640.1]
   MetaNetX MNXR97878

4. Core oligosaccharide lipid A transport via ABC system (periplasm)
   ATP [cytoplasm] + H2O [cytoplasm] + Core oligosaccharide lipid A [cytoplasm] -> H+ [cytoplasm] + ADP [cytoplasm] + Phosphate [cytoplasm] + Core oligosaccharide lipid A [periplasm]
   Genes: G_MBD0869096__46__1 [MBD0869096.1]
   MetaNetX MNXR96844

5. Core oligosaccharide lipid A transport via ABC system (periplasm to extracellular)
   ATP [cytoplasm] + Core oligosaccharide lipid A [periplasm] + H2O [cytoplasm] -> H+ [cytoplasm] + ADP [cytoplasm] + Phosphate [cytoplasm] + Core oligosaccharide lipid A [extracellular]
   Genes: (G_MBD0872504__46__1 [MBD0872504.1] or G_MBD0872504__46__1 [MBD0872504.1]) and G_MBD0871425__46__1 [MBD0871425.1] and G_MBD0871426__46__1 [MBD0871426.1] and G_MBD0867141__46__1 [MBD0867141.1] and G_MBD0872822__46__1 [MBD0872822.1] and G_MBD0871427__46__1 [MBD0871427.1] and G_MBD0869928__46__1 [MBD0869928.1]
   MetaNetX MNXR96845

6. Core oligosaccharide lipid A:hexadecanoate transferase (n-C16:0) (extracellular membrane)
   H+ + Core oligosaccharide lipid A + Hexadecanoate (n-C16:0) -> Hepta-acylated core oligosaccharide lipid A (E. coli) + H2O  (extracellular)
   Genes: G_MBD0869858__46__1 [MBD0869858.1]
   MetaNetX MNXR101078

7. KDO(2)-lipid IV A transport via ABC system (periplasm to extracellular)
   ATP [cytoplasm] + KDO(2)-lipid IV(A) [periplasm] + H2O [cytoplasm] -> H+ [cytoplasm] + ADP [cytoplasm] + Phosphate [cytoplasm] + KDO(2)-lipid IV(A) [extracellular]
   Genes: G_MBD0871425__46__1 [MBD0871425.1]
   MetaNetX MNXR100900

8. Arabinose modified core oligosaccharide lipid A transport via ABC system (periplasm to extracellular)
   ATP [cytoplasm] + 4-Amino-4-deoxy-L-arabinose modified core oligosaccharide lipid A [periplasm] + H2O [cytoplasm] -> H+ [cytoplasm] + ADP [cytoplasm] + Phosphate [cytoplasm] + 4-Amino-4-deoxy-L-arabinose modified core oligosaccharide lipid A [extracellular]
   Genes: G_MBD0871425__46__1 [MBD0871425.1]
   MetaNetX MNXR95378

9. Enterobacterial common antigen (x4) core oligosaccharide lipid A transport via ABC system (periplasm to extracellular)
   ATP [cytoplasm] + (enterobacterial common antigen)x4 core oligosaccharide lipid A [periplasm] + H2O [cytoplasm] -> H+ [cytoplasm] + ADP [cytoplasm] + Phosphate [cytoplasm] + (enterobacterial common antigen)x4 core oligosaccharide lipid A [extracellular]
   Genes: G_MBD0870998__46__1 [MBD0870998.1]
   MetaNetX MNXR97871

10. Core oligosaccharide lipid A diphosphate transport via ABC system (periplasm to extracellular)
   Core oligosaccharide lipid A diphosphate [periplasm] + ATP [cytoplasm] + H2O [cytoplasm] -> H+ [cytoplasm] + ADP [cytoplasm] + Phosphate [cytoplasm] + Core oligosaccharide lipid A diphosphate [extracellular]
   Genes: G_MBD0871425__46__1 [MBD0871425.1]
   MetaNetX MNXR96843

11. Sedoheptulose 7-phosphate isomerase, EC 5.3.1.28
   Sedoheptulose 7-phosphate -> D-Glycero-D-manno-heptose 7-phosphate  (cytoplasm)
   Genes: G_MBD0870569__46__1 [MBD0870569.1]
   KEGG R05645, R09768; MetaNetX MNXR139387

12. D-glycero-D-manno-heptose 7-phosphate kinase
   ATP + D-Glycero-D-manno-heptose 7-phosphate -> H+ + ADP + D-Glycero-D-manno-heptose 1,7-bisphosphate  (cytoplasm)
   Genes: G_MBD0871127__46__1 [MBD0871127.1]
   MetaNetX MNXR143147

13. D-glycero-D-manno-heptose 1,7-bisphosphate phosphatase
   H2O + D-Glycero-D-manno-heptose 1,7-bisphosphate -> Phosphate + D-Glycero-D-manno-heptose 1-phosphate  (cytoplasm)
   Genes: G_MBD0869518__46__1 [MBD0869518.1]
   MetaNetX MNXR100380

14. D-glycero-D-manno-hepose 1-phosphate adenyltransferase, EC 2.7.7.70
   H+ + ATP + D-Glycero-D-manno-heptose 1-phosphate -> Diphosphate + ADP-D-glycero-D-manno-heptose  (cytoplasm)
   Genes: G_MBD0871534__46__1 [MBD0871534.1] or G_MBD0871127__46__1 [MBD0871127.1]
   Rhea 27468, 27466; KEGG R05644; MetaNetX MNXR100378

15. ADP-D-glycero-D-manno-heptose epimerase, EC 5.1.3.20
   ADP-D-glycero-D-manno-heptose -> ADP-L-glycero-D-manno-heptose  (cytoplasm)
   Genes: G_MBD0871128__46__1 [MBD0871128.1]
   Rhea 17579, 17578; KEGG R05176; MetaNetX MNXR95551

16. Heptosyltransferase I (LPS core synthesis), EC 2.4
   ADP-L-glycero-D-manno-heptose + KDO(2)-lipid (A) -> H+ + Heptosyl-kdo2-lipidA + ADP  (cytoplasm)
   Genes: G_MBD0870535__46__1 [MBD0870535.1]
   Rhea 28404, 28405; MetaNetX MNXR100602

17. Heptosyltransferase III (LPS core synthesis)
   ADP-L-glycero-D-manno-heptose + Phospho-heptosyl-heptosyl-kdo2-lipidA -> Heptosyl-phospho-heptosyl-heptosyl-kdo2-lipidA + H+ + ADP  (cytoplasm)
   Genes: G_MBD0870535__46__1 [MBD0870535.1]
   MetaNetX MNXR100606

18. Undecaprenyl phosphate-L-Ara4FN transferase
   Uridine 5''-diphospho-{beta}-4-deoxy-4-formamido-L-arabinose + Undecaprenyl phosphate -> Undecaprenyl phosphate-4-amino-4-formyl-L-arabinose + UDP  (cytoplasm)
   Genes: G_MBD0869190__46__1 [MBD0869190.1]
   MetaNetX MNXR105133

19. Phosphoethanolamine lipid A transport via ABC system (periplasm to extracellular)
   ATP [cytoplasm] + Phosphoethanolamine KDO(2)-lipid (A) [periplasm] + H2O [cytoplasm] -> H+ [cytoplasm] + ADP [cytoplasm] + Phosphate [cytoplasm] + Phosphoethanolamine KDO(2)-lipid (A) [extracellular]
   Genes: G_MBD0869771__46__1 [MBD0869771.1]
   MetaNetX MNXR97922

20. O16 antigen (x4) core oligosaccharide lipid A transport via ABC system (periplasm to extracellular)
   ATP [cytoplasm] + H2O [cytoplasm] + (O16 antigen)x4 core oligosaccharide lipid A [periplasm] -> H+ [cytoplasm] + (O16 antigen)x4 core oligosaccharide lipid A [extracellular] + ADP [cytoplasm] + Phosphate [cytoplasm]
   Genes: (G_MBD0872504__46__1 [MBD0872504.1] or G_MBD0872504__46__1 [MBD0872504.1]) and G_MBD0871425__46__1 [MBD0871425.1] and G_MBD0871426__46__1 [MBD0871426.1] and G_MBD0867141__46__1 [MBD0867141.1] and G_MBD0872822__46__1 [MBD0872822.1] and G_MBD0871427__46__1 [MBD0871427.1] and G_MBD0869928__46__1 [MBD0869928.1]
   MetaNetX MNXR102075

21. 3-deoxy -D-manno-octulosonic -acid 8-phosphate synthase, EC 2.5.1.55
   Phosphoenolpyruvate + H2O + D-Arabinose 5-phosphate -> Phosphate + 3-Deoxy-D-manno-octulosonate 8-phosphate  (cytoplasm)
   Genes: G_MBD0867295__46__1 [MBD0867295.1]
   Rhea 14054, 14053; KEGG R03254; MetaNetX MNXR141202

22. 3-deoxy-manno-octulosonate-8-phosphatase, EC 3.1.3.45
   H2O + 3-Deoxy-D-manno-octulosonate 8-phosphate -> Phosphate + 3-Deoxy-D-manno-2-octulosonate  (cytoplasm)
   Genes: G_MBD0871428__46__1 [MBD0871428.1]
   Rhea 11501, 11503; MetaNetX MNXR141191

23. 3-deoxy-manno-octulosonate cytidylyltransferase, EC 2.7.7.38
   CTP + 3-Deoxy-D-manno-2-octulosonate -> Diphosphate + CMP-3-deoxy-D-manno-octulosonate  (cytoplasm)
   Genes: G_MBD0867211__46__1 [MBD0867211.1]
   Rhea 23449, 23448; MetaNetX MNXR100932

24. 3-deoxy-D-manno-octulosonic acid transferase, EC 2.4.99.12
   CMP-3-deoxy-D-manno-octulosonate + 2,3,2'3'-Tetrakis(beta-hydroxymyristoyl)-D-glucosaminyl-1,6-beta-D-glucosamine 1,4'-bisphosphate -> H+ + CMP + KDO-lipid IV(A)  (cytoplasm)
   Rhea 28067, 28068; KEGG R04658; MetaNetX MNXR101683

25. 3-deoxy-D-manno-octulosonic acid transferase, EC 2.4.99.13
   CMP-3-deoxy-D-manno-octulosonate + KDO-lipid IV(A) -> H+ + CMP + KDO(2)-lipid IV(A)  (cytoplasm)
   Rhea 28063, 28062; KEGG R05074, R06285; MetaNetX MNXR101684

26. Endotoxin Synthesis (lauroyl transferase), EC 2.3.1.241
   Dodecanoyl-ACP (n-C12:0ACP) + KDO(2)-lipid IV(A) -> KDO(2)-lipid IV(A) with laurate + Acyl carrier protein  (cytoplasm)
   Genes: G_MBD0872859__46__1 [MBD0872859.1] or G_MBD0872859__46__1 [MBD0872859.1]
   MetaNetX MNXR97899

27. UDP-N-acetylglucosamine acyltransferase, EC 2.3.1.129
   UDP-N-acetyl-D-glucosamine + (R)-3-Hydroxytetradecanoyl-[acyl-carrier protein] <-> UDP-3-O-(3-hydroxytetradecanoyl)-N-acetylglucosamine + Acyl carrier protein  (cytoplasm)
   KEGG R04567; MetaNetX MNXR105028

28. UDP-3-O-acetylglucosamine deacetylase, EC 3.5.1.108
   UDP-3-O-(3-hydroxytetradecanoyl)-N-acetylglucosamine + H2O -> Acetate + UDP-3-O-(3-hydroxytetradecanoyl)-D-glucosamine  (cytoplasm)
   Genes: G_MBD0869846__46__1 [MBD0869846.1]
   Rhea 25212, 25209; KEGG R04587; MetaNetX MNXR105110

29. UDP-3-O-(3-hydroxymyristoyl)glucosamine acyltransferase, EC 2.3.1.191
   UDP-3-O-(3-hydroxytetradecanoyl)-D-glucosamine + (R)-3-Hydroxytetradecanoyl-[acyl-carrier protein] -> H+ + UDP-2,3-bis(3-hydroxytetradecanoyl)glucosamine + Acyl carrier protein  (cytoplasm)
   Genes: G_MBD0871328__46__1 [MBD0871328.1]
   KEGG R04550; MetaNetX MNXR105007

30. UDP-sugar hydrolase, EC 3.6.1.54
   UDP-2,3-bis(3-hydroxytetradecanoyl)glucosamine + H2O -> 2 H+ + UMP + 2,3-Bis(3-hydroxytetradecanoyl)-beta-D-glucosaminyl 1-phosphate  (cytoplasm)
   Genes: G_MBD0871598__46__1 [MBD0871598.1]
   Rhea 25216, 25215; KEGG R04549; MetaNetX MNXR105170

31. Lipid A disaccaride synthase, EC 2.4.1.182
   2,3-Bis(3-hydroxytetradecanoyl)-beta-D-glucosaminyl 1-phosphate + UDP-2,3-bis(3-hydroxytetradecanoyl)glucosamine -> H+ + Lipid A Disaccharide + UDP  (cytoplasm)
   Genes: G_MBD0871331__46__1 [MBD0871331.1]
   Rhea 22668, 22669; KEGG R04606; MetaNetX MNXR101119

32. Tetraacyldisaccharide 4'kinase, EC 2.7.1.130
   ATP + Lipid A Disaccharide -> H+ + ADP + 2,3,2'3'-Tetrakis(beta-hydroxymyristoyl)-D-glucosaminyl-1,6-beta-D-glucosamine 1,4'-bisphosphate  (cytoplasm)
   Genes: G_MBD0867213__46__1 [MBD0867213.1]
   Rhea 20702, 20701; KEGG R04657; MetaNetX MNXR104762

33. Endotoxin Synthesis (myristoyl transferase), EC 2.3.1.243
   KDO(2)-lipid IV(A) with laurate + Myristoyl-ACP (n-C14:0ACP) -> KDO(2)-lipid (A) + Acyl carrier protein  (cytoplasm)
   Genes: G_MBD0872860__46__1 [MBD0872860.1]
   MetaNetX MNXR97901

34. Lipid A transport via ABC system (periplasm)
   KDO(2)-lipid (A) [cytoplasm] + ATP [cytoplasm] + H2O [cytoplasm] -> H+ [cytoplasm] + ADP [cytoplasm] + Phosphate [cytoplasm] + KDO(2)-lipid (A) [periplasm]
   Genes: G_MBD0869096__46__1 [MBD0869096.1]
   Rhea 35251, 35254; MetaNetX MNXR101082

35. Lipid A transport via ABC system (periplasm to extracellular)
   KDO(2)-lipid (A) [periplasm] + ATP [cytoplasm] + H2O [cytoplasm] -> H+ [cytoplasm] + ADP [cytoplasm] + Phosphate [cytoplasm] + KDO(2)-lipid (A) [extracellular]
   Genes: (G_MBD0872504__46__1 [MBD0872504.1] or G_MBD0872504__46__1 [MBD0872504.1]) and G_MBD0871425__46__1 [MBD0871425.1] and G_MBD0871426__46__1 [MBD0871426.1] and G_MBD0867141__46__1 [MBD0867141.1] and G_MBD0872822__46__1 [MBD0872822.1] and G_MBD0871427__46__1 [MBD0871427.1] and G_MBD0869928__46__1 [MBD0869928.1]
   MetaNetX MNXR101083

36. Lipid A:hexadecanoate transferase (n-C16:0) (extracellular membrane)
   H+ + KDO(2)-lipid (A) + Hexadecanoate (n-C16:0) -> Hepta-acylated KDO(2)-lipid (A) + H2O  (extracellular)
   Genes: G_MBD0869858__46__1 [MBD0869858.1]
   MetaNetX MNXR101079

37. Endotoxin Synthesis (palmitoleoyl ACP)
   Cis-hexadec-9-enoyl-[acyl-carrier protein] (n-C16:1) + KDO(2)-lipid IV(A) -> KDO(2)-lipid IV(A) with palmitoleoyl + Acyl carrier protein  (cytoplasm)
   Genes: G_MBD0872860__46__1 [MBD0872860.1]
   MetaNetX MNXR97903

38. Endotoxin Synthesis (myristoyl transferase)
   KDO(2)-lipid IV(A) with palmitoleoyl + Myristoyl-ACP (n-C14:0ACP) -> Cold adapted KDO(2)-lipid (A) + Acyl carrier protein  (cytoplasm)
   Genes: G_MBD0872860__46__1 [MBD0872860.1]
   MetaNetX MNXR97904

39. Lipid (cold) A transport via ABC system (periplasm)
   ATP [cytoplasm] + H2O [cytoplasm] + Cold adapted KDO(2)-lipid (A) [cytoplasm] -> H+ [cytoplasm] + Cold adapted KDO(2)-lipid (A) [periplasm] + ADP [cytoplasm] + Phosphate [cytoplasm]
   Genes: G_MBD0869096__46__1 [MBD0869096.1]
   MetaNetX MNXR101077

40. Cold lipid A transport via ABC system (periplasm to extracellular)
   Cold adapted KDO(2)-lipid (A) [periplasm] + ATP [cytoplasm] + H2O [cytoplasm] -> H+ [cytoplasm] + ADP [cytoplasm] + Cold adapted KDO(2)-lipid (A) [extracellular] + Phosphate [cytoplasm]
   Genes: G_MBD0871425__46__1 [MBD0871425.1]
   MetaNetX MNXR96766

Subsystem: Lipopolysaccharide Biosynthesis / Recycling